Pathway: Biosynthesis of secondary metabolites - Salinicoccus sp. HZC-1 (part 1 of 2)
KEGG pathway sahz01110
Organism: Salinicoccus sp. HZC-1 (Prokaryotes > Bacteria > Bacilli > Salinicoccus)
Derived from the reference map by orthology, which does not show that the pathway is active here.
Only part of this genome's gene assignments is listed here.
Class: Pathway map

## Valine/isoleucine biosynthesis, pyruvate => valine / 2-oxobutanoate => isoleucine (module M00019, complete in this genome)
1. Pyruvate <=> (S)-2-Acetolactate. (S)-2-Acetolactate + CO2 <=> 2 Pyruvate (R00226, EC 2.2.1.6). Catalysed by acetolactate synthase I/III small subunit: ilvN (ACKRAT_04775).
2. (S)-2-Acetolactate <=> 3-Hydroxy-3-methyl-2-oxobutanoic acid (R05071, EC 1.1.1.86). Catalysed by ketol-acid reductoisomerase: ilvC (ACKRAT_04780).
3. 3-Hydroxy-3-methyl-2-oxobutanoic acid <=> (R)-2,3-Dihydroxy-3-methylbutanoate. (R)-2,3-Dihydroxy-3-methylbutanoate + NADP+ <=> 3-Hydroxy-3-methyl-2-oxobutanoic acid + NADPH + H+ (R04440, EC 1.1.1.86). Catalysed by ketol-acid reductoisomerase: ilvC.
* Alternative to steps 2-3: (S)-2-Acetolactate => (R)-2,3-Dihydroxy-3-methylbutanoate. (R)-2,3-Dihydroxy-3-methylbutanoate + NADP+ <=> (S)-2-Acetolactate + NADPH + H+ (R04439, EC 1.1.1.86). Catalysed by ketol-acid reductoisomerase: ilvC.
4. (R)-2,3-Dihydroxy-3-methylbutanoate <=> 3-Methyl-2-oxobutanoic acid. (R)-2,3-Dihydroxy-3-methylbutanoate <=> 3-Methyl-2-oxobutanoic acid + H2O (R04441, EC 4.2.1.9). Catalysed by dihydroxy-acid dehydratase: ilvD (ACKRAT_04765).
5. 3-Methyl-2-oxobutanoic acid <=> L-Valine. Reaction R01214.
6. New starting compound: 2-Oxobutanoate <=> (S)-2-Aceto-2-hydroxybutanoate. Pyruvate + 2-Oxobutanoate <=> (S)-2-Aceto-2-hydroxybutanoate + CO2 (R08648, EC 2.2.1.6). Catalysed by acetolactate synthase I/III small subunit: ilvN.
7. (S)-2-Aceto-2-hydroxybutanoate <=> (R)-3-Hydroxy-3-methyl-2-oxopentanoate (R05069, EC 1.1.1.86). Catalysed by ketol-acid reductoisomerase: ilvC.
8. (R)-3-Hydroxy-3-methyl-2-oxopentanoate <=> (R)-2,3-Dihydroxy-3-methylpentanoate. (R)-2,3-Dihydroxy-3-methylpentanoate + NADP+ <=> (R)-3-Hydroxy-3-methyl-2-oxopentanoate + NADPH + H+ (R05068, EC 1.1.1.86). Catalysed by ketol-acid reductoisomerase: ilvC.
9. (R)-2,3-Dihydroxy-3-methylpentanoate <=> (S)-3-Methyl-2-oxopentanoic acid. (R)-2,3-Dihydroxy-3-methylpentanoate <=> (S)-3-Methyl-2-oxopentanoic acid + H2O (R05070, EC 4.2.1.9). Catalysed by dihydroxy-acid dehydratase: ilvD.
10. (S)-3-Methyl-2-oxopentanoic acid <=> L-Isoleucine. Reaction R02199.

## C5 isoprenoid biosynthesis, non-mevalonate pathway (module M00096, complete in this genome)
1. D-Glyceraldehyde 3-phosphate + Pyruvate <=> 1-Deoxy-D-xylulose 5-phosphate. Reaction R05636.
2. 1-Deoxy-D-xylulose 5-phosphate <=> 2-C-Methyl-D-erythritol 4-phosphate. 2-C-Methyl-D-erythritol 4-phosphate + NADP+ <=> 1-Deoxy-D-xylulose 5-phosphate + NADPH + H+ (R05688, EC 1.1.1.267). Catalysed by 1-deoxy-D-xylulose-5-phosphate reductoisomerase: dxr (ACKRAT_05425).
3. 2-C-Methyl-D-erythritol 4-phosphate <=> 4-(Cytidine 5'-diphospho)-2-C-methyl-D-erythritol. Reaction R05633.
4. 4-(Cytidine 5'-diphospho)-2-C-methyl-D-erythritol <=> 2-Phospho-4-(cytidine 5'-diphospho)-2-C-methyl-D-erythritol. 4-(Cytidine 5'-diphospho)-2-C-methyl-D-erythritol + ATP <=> 2-Phospho-4-(cytidine 5'-diphospho)-2-C-methyl-D-erythritol + ADP (R05634, EC 2.7.1.148). Catalysed by 4-diphosphocytidyl-2-C-methyl-D-erythritol kinase: ispE (ACKRAT_14105).
5. 2-Phospho-4-(cytidine 5'-diphospho)-2-C-methyl-D-erythritol <=> 2-C-Methyl-D-erythritol 2,4-cyclodiphosphate. 2-Phospho-4-(cytidine 5'-diphospho)-2-C-methyl-D-erythritol <=> 2-C-Methyl-D-erythritol 2,4-cyclodiphosphate + CMP (R05637, EC 4.6.1.12). Catalysed by 2-C-methyl-D-erythritol 2,4-cyclodiphosphate synthase: ispF (ACKRAT_13795).
6. 2-C-Methyl-D-erythritol 2,4-cyclodiphosphate <=> 1-Hydroxy-2-methyl-2-butenyl 4-diphosphate. 2-C-Methyl-D-erythritol 2,4-cyclodiphosphate + 2 Reduced ferredoxin <=> 1-Hydroxy-2-methyl-2-butenyl 4-diphosphate + H2O + 2 Oxidized ferredoxin (R08689, EC 1.17.7.1). Catalysed by (E)-4-hydroxy-3-methylbut-2-enyl-diphosphate synthase: ispG (ACKRAT_06615). Alternatively: 1-Hydroxy-2-methyl-2-butenyl 4-diphosphate + H2O + Oxidized flavodoxin <=> 2-C-Methyl-D-erythritol 2,4-cyclodiphosphate + Reduced flavodoxin (R10859, EC 1.17.7.3). Catalysed by (E)-4-hydroxy-3-methylbut-2-enyl-diphosphate synthase: ispG.
7. 1-Hydroxy-2-methyl-2-butenyl 4-diphosphate <=> Isopentenyl diphosphate. Reaction R05884.
8. Isopentenyl diphosphate <=> Dimethylallyl diphosphate (R01123, EC 5.3.3.2). Catalysed by isopentenyl-diphosphate Delta-isomerase: fni (ACKRAT_11250).

## Shikimate pathway, phosphoenolpyruvate + erythrose-4P => chorismate (module M00022, complete in this genome)
1. Phosphoenolpyruvate + D-Erythrose 4-phosphate <=> 2-Dehydro-3-deoxy-D-arabino-heptonate 7-phosphate. Phosphoenolpyruvate + D-Erythrose 4-phosphate + H2O <=> 2-Dehydro-3-deoxy-D-arabino-heptonate 7-phosphate + Orthophosphate (R01826, EC 2.5.1.54). Catalysed by 3-deoxy-7-phosphoheptulonate synthase: aroF (ACKRAT_00710).
2. 2-Dehydro-3-deoxy-D-arabino-heptonate 7-phosphate <=> 3-Dehydroquinate. Reaction R03083.
3. 3-Dehydroquinate <=> 3-Dehydroshikimate. 3-Dehydroquinate <=> 3-Dehydroshikimate + H2O (R03084, EC 4.2.1.10). Catalysed by 3-dehydroquinate dehydratase I: aroD (ACKRAT_02480).
4. 3-Dehydroshikimate <=> Shikimate. Reaction R02413.
5. Shikimate <=> Shikimate 3-phosphate. Reaction R02412.
6. Shikimate 3-phosphate <=> 5-O-(1-Carboxyvinyl)-3-phosphoshikimate. Phosphoenolpyruvate + Shikimate 3-phosphate <=> Orthophosphate + 5-O-(1-Carboxyvinyl)-3-phosphoshikimate (R03460, EC 2.5.1.19). Catalysed by 3-phosphoshikimate 1-carboxyvinyltransferase: aroA (ACKRAT_07105), aroA (ACKRAT_14300).
7. 5-O-(1-Carboxyvinyl)-3-phosphoshikimate <=> Chorismate. 5-O-(1-Carboxyvinyl)-3-phosphoshikimate <=> Chorismate + Orthophosphate (R01714, EC 4.2.3.5). Catalysed by chorismate synthase: aroC (ACKRAT_07095).

## Leucine biosynthesis, 2-oxoisovalerate => 2-oxoisocaproate (module M00432, complete in this genome)
1. 3-Methyl-2-oxobutanoic acid + Acetyl-CoA <=> alpha-Isopropylmalate. Reaction R01213.
2. alpha-Isopropylmalate <=> (2R,3S)-3-Isopropylmalate. alpha-Isopropylmalate <=> 2-Isopropylmaleate + H2O (R03968, EC 4.2.1.33). Catalysed by 3-isopropylmalate/(R)-2-methylmalate dehydratase large subunit: leuC (ACKRAT_04795); 3-isopropylmalate/(R)-2-methylmalate dehydratase small subunit: leuD (ACKRAT_04800). Then: (2R,3S)-3-Isopropylmalate <=> 2-Isopropylmaleate + H2O (R04001, EC 4.2.1.33). Catalysed by 3-isopropylmalate/(R)-2-methylmalate dehydratase large subunit: leuC; 3-isopropylmalate/(R)-2-methylmalate dehydratase small subunit: leuD.
3. (2R,3S)-3-Isopropylmalate => 4-Methyl-2-oxopentanoate. (2R,3S)-3-Isopropylmalate + NAD+ <=> (2S)-2-Isopropyl-3-oxosuccinate + NADH + H+ (R04426, EC 1.1.1.85). Catalysed by 3-isopropylmalate dehydrogenase: leuB (ACKRAT_04790). Then: 4-Methyl-2-oxopentanoate + CO2 <=> (2S)-2-Isopropyl-3-oxosuccinate (R01652). Non-enzymatic.

## Cysteine biosynthesis, serine => cysteine (module M00021, complete in this genome)
1. L-Serine <=> O-Acetyl-L-serine. L-Serine + Acetyl-CoA <=> O-Acetyl-L-serine + CoA (R00586, EC 2.3.1.30). Catalysed by serine O-acetyltransferase: cysE (ACKRAT_13785).
2. O-Acetyl-L-serine + Hydrogen sulfide <=> L-Cysteine. O-Acetyl-L-serine + Hydrogen sulfide <=> L-Cysteine + Acetate (R00897, EC 2.5.1.47). Catalysed by cysteine synthase: cysK (ACKRAT_10345), cysK (ACKRAT_14020).

## Histidine biosynthesis, PRPP => histidine (module M00026, partly present)
1. 5-Phospho-alpha-D-ribose 1-diphosphate <=> 1-(5-Phospho-D-ribosyl)-ATP. 1-(5-Phospho-D-ribosyl)-ATP + Diphosphate <=> ATP + 5-Phospho-alpha-D-ribose 1-diphosphate (R01071, EC 2.4.2.17). Catalysed by ATP phosphoribosyltransferase: hisG (ACKRAT_13865).
2. 1-(5-Phospho-D-ribosyl)-ATP <=> Phosphoribosyl-AMP. 1-(5-Phospho-D-ribosyl)-ATP + H2O <=> Phosphoribosyl-AMP + Diphosphate (R04035, EC 3.6.1.31). Catalysed by phosphoribosyl-AMP cyclohydrolase / phosphoribosyl-ATP pyrophosphohydrolase: hisIE (ACKRAT_13900).
3. Phosphoribosyl-AMP <=> 5-(5-Phospho-D-ribosylaminoformimino)-1-(5-phosphoribosyl)-imidazole-4-carboxamide. Phosphoribosyl-AMP + H2O <=> 5-(5-Phospho-D-ribosylaminoformimino)-1-(5-phosphoribosyl)-imidazole-4-carboxamide (R04037, EC 3.5.4.19). Catalysed by phosphoribosyl-AMP cyclohydrolase / phosphoribosyl-ATP pyrophosphohydrolase: hisIE.
4. 5-(5-Phospho-D-ribosylaminoformimino)-1-(5-phosphoribosyl)-imidazole-4-carboxamide <=> N-(5'-Phospho-D-1'-ribulosylformimino)-5-amino-1-(5''-phospho-D-ribosyl)-4-imidazolecarboxamide. Reaction R04640.
5. N-(5'-Phospho-D-1'-ribulosylformimino)-5-amino-1-(5''-phospho-D-ribosyl)-4-imidazolecarboxamide <=> D-erythro-1-(Imidazol-4-yl)glycerol 3-phosphate. N-(5'-Phospho-D-1'-ribulosylformimino)-5-amino-1-(5''-phospho-D-ribosyl)-4-imidazolecarboxamide + L-Glutamine <=> D-erythro-1-(Imidazol-4-yl)glycerol 3-phosphate + 1-(5'-Phosphoribosyl)-5-amino-4-imidazolecarboxamide + L-Glutamate (R04558, EC 4.3.2.10). Catalysed by imidazole glycerol-phosphate synthase subunit HisF: hisF (ACKRAT_13895); imidazole glycerol-phosphate synthase subunit HisH: hisH (ACKRAT_13885).
6. D-erythro-1-(Imidazol-4-yl)glycerol 3-phosphate <=> 3-(Imidazol-4-yl)-2-oxopropyl phosphate. Reaction R03457.
7. 3-(Imidazol-4-yl)-2-oxopropyl phosphate <=> L-Histidinol phosphate. Reaction R03243.
8. L-Histidinol phosphate <=> L-Histidinol. Reaction R03013.
9. L-Histidinol <=> L-Histidinal. L-Histidinol + NAD+ <=> L-Histidinal + NADH + H+ (R03012, EC 1.1.1.23). Catalysed by histidinol dehydrogenase: hisD (ACKRAT_13870).
10. L-Histidinal <=> L-Histidine. L-Histidinal + H2O + NAD+ <=> L-Histidine + NADH + H+ (R01163, EC 1.1.1.23). Catalysed by histidinol dehydrogenase: hisD.

## Heme biosynthesis, plants and bacteria, glutamate => heme (module M00121, partly present)
1. L-Glutamate <=> L-Glutamyl-tRNA(Glu). Reaction R05578.
2. L-Glutamyl-tRNA(Glu) <=> (S)-4-Amino-5-oxopentanoate. L-Glutamyl-tRNA(Glu) + NADPH + H+ <=> (S)-4-Amino-5-oxopentanoate + tRNA(Glu) + NADP+ (R04109, EC 1.2.1.70). Catalysed by glutamyl-tRNA reductase: hemA (ACKRAT_07690).
3. (S)-4-Amino-5-oxopentanoate <=> 5-Aminolevulinate. Reaction R02272.
4. 5-Aminolevulinate <=> Porphobilinogen. 2 5-Aminolevulinate <=> Porphobilinogen + 2 H2O (R00036, EC 4.2.1.24). Catalysed by porphobilinogen synthase: hemB (ACKRAT_07670).
5. Porphobilinogen <=> Hydroxymethylbilane. 4 Porphobilinogen + H2O <=> Hydroxymethylbilane + 4 Ammonia (R00084, EC 2.5.1.61). Catalysed by hydroxymethylbilane synthase: hemC (ACKRAT_07680).
6. Hydroxymethylbilane <=> Uroporphyrinogen III. Reaction R03165.
7. Uroporphyrinogen III <=> Coproporphyrinogen III. Uroporphyrinogen III <=> Coproporphyrinogen III + 4 CO2 (R03197, EC 4.1.1.37). Catalysed by uroporphyrinogen decarboxylase: hemE (ACKRAT_09635).
8. Coproporphyrinogen III <=> Protoporphyrinogen IX. Reaction R03220 or R06895.
9. Protoporphyrinogen IX <=> Protoporphyrin. Protoporphyrinogen IX + 3 Oxygen <=> Protoporphyrin + 3 Hydrogen peroxide (R03222, EC 1.3.3.4). Catalysed by protoporphyrinogen/coproporphyrinogen III oxidase: hemY (ACKRAT_09625).
10. Protoporphyrin <=> Heme. Protoporphyrin + Fe2+ <=> Heme + 2 H+ (R00310, EC 4.98.1.1). Catalysed by protoporphyrin/coproporphyrin ferrochelatase: hemH (ACKRAT_09630).

## Threonine biosynthesis, aspartate => homoserine => threonine (module M00018, partly present)
1. L-Aspartate <=> 4-Phospho-L-aspartate. Reaction R00480.
2. 4-Phospho-L-aspartate <=> L-Aspartate 4-semialdehyde. Reaction R02291.
3. L-Aspartate 4-semialdehyde <=> L-Homoserine. L-Homoserine + NAD+ <=> L-Aspartate 4-semialdehyde + NADH + H+ (R01773, EC 1.1.1.3). Catalysed by homoserine dehydrogenase: ACKRAT_06200. Alternatively: L-Homoserine + NADP+ <=> L-Aspartate 4-semialdehyde + NADPH + H+ (R01775, EC 1.1.1.3). Catalysed by homoserine dehydrogenase: ACKRAT_06200.
4. L-Homoserine <=> O-Phospho-L-homoserine. ATP + L-Homoserine <=> ADP + O-Phospho-L-homoserine (R01771, EC 2.7.1.39). Catalysed by homoserine kinase: thrB (ACKRAT_06210).
5. O-Phospho-L-homoserine <=> L-Threonine. O-Phospho-L-homoserine + H2O <=> L-Threonine + Orthophosphate (R01466, EC 4.2.3.1). Catalysed by threonine synthase: thrC (ACKRAT_06205).

## Ornithine-ammonia cycle (module M00978, partly present)
1. Ammonia <=> L-Glutamine. ATP + L-Glutamate + Ammonia <=> ADP + Orthophosphate + L-Glutamine (R00253, EC 6.3.1.2). Catalysed by glutamine synthetase: glnA (ACKRAT_00840), glnA (ACKRAT_12935), glnA (ACKRAT_12975).
2. L-Glutamine <=> Carbamoyl phosphate. 2 ATP + L-Glutamine + HCO3- + H2O <=> 2 ADP + Orthophosphate + L-Glutamate + Carbamoyl phosphate (R00575, EC 6.3.5.5). Catalysed by carbamoyl-phosphate synthase large subunit: ACKRAT_12305; carbamoyl-phosphate synthase small subunit: carA (ACKRAT_05075).
3. Carbamoyl phosphate <=> L-Citrulline. Carbamoyl phosphate + L-Ornithine <=> Orthophosphate + L-Citrulline (R01398, EC 2.1.3.3). Catalysed by ornithine carbamoyltransferase: argF (ACKRAT_00695).
4. L-Citrulline <=> N-(L-Arginino)succinate. Reaction R01954.
5. N-(L-Arginino)succinate <=> L-Arginine. N-(L-Arginino)succinate <=> Fumarate + L-Arginine (R01086, EC 4.3.2.1). Catalysed by argininosuccinate lyase: argH (ACKRAT_06700).
6. L-Arginine <=> CO2 + Ammonia. Reaction R13308.

## Pantothenate biosynthesis, valine/L-aspartate => pantothenate (module M00119, partly present)
1. L-Valine <=> 3-Methyl-2-oxobutanoic acid. Reaction R01214.
2. 3-Methyl-2-oxobutanoic acid <=> 2-Dehydropantoate. 5,10-Methylenetetrahydrofolate + 3-Methyl-2-oxobutanoic acid + H2O <=> Tetrahydrofolate + 2-Dehydropantoate (R01226, EC 2.1.2.11). Catalysed by 3-methyl-2-oxobutanoate hydroxymethyltransferase: panB (ACKRAT_05675).
3. 2-Dehydropantoate <=> (R)-Pantoate. Reaction R02472.
4. New starting compound: L-Aspartate <=> beta-Alanine. L-Aspartate <=> beta-Alanine + CO2 (R00489, EC 4.1.1.11). Catalysed by aspartate 1-decarboxylase: panD (ACKRAT_05685).
5. (R)-Pantoate + beta-Alanine <=> Pantothenate. ATP + (R)-Pantoate + beta-Alanine <=> AMP + Diphosphate + Pantothenate (R02473, EC 6.3.2.1). Catalysed by pantoate--beta-alanine ligase: panC (ACKRAT_05680).

## Further reactions
* trans,trans-Farnesyl diphosphate <=> Presqualene diphosphate. 2 trans,trans-Farnesyl diphosphate <=> Diphosphate + Presqualene diphosphate (R00702, EC 2.5.1.96). Catalysed by 4,4'-diapophytoene synthase: ACKRAT_11235.
* Isochorismate <=> 2-Succinyl-5-enolpyruvyl-6-hydroxy-3-cyclohexene-1-carboxylate. Isochorismate + 2-Oxoglutarate <=> 2-Succinyl-5-enolpyruvyl-6-hydroxy-3-cyclohexene-1-carboxylate + CO2 (R08165, EC 2.2.1.9). Catalysed by 2-succinyl-5-enolpyruvyl-6-hydroxy-3-cyclohexene-1-carboxylate synthase: menD (ACKRAT_08540).
* (1R,6R)-6-Hydroxy-2-succinylcyclohexa-2,4-diene-1-carboxylate <=> 2-Succinylbenzoate. 2-Succinylbenzoate + H2O <=> (1R,6R)-6-Hydroxy-2-succinylcyclohexa-2,4-diene-1-carboxylate (R04031, EC 4.2.1.113). Catalysed by o-succinylbenzoate synthase: menC (ACKRAT_12470).
* 2-Succinylbenzoate <=> 2-Succinylbenzoyl-CoA. ATP + 2-Succinylbenzoate + CoA <=> AMP + Diphosphate + 2-Succinylbenzoyl-CoA (R04030, EC 6.2.1.26). Catalysed by o-succinylbenzoate---CoA ligase: menE (ACKRAT_08525).
* 2-Succinylbenzoyl-CoA <=> 1,4-Dihydroxy-2-naphthoyl-CoA. 2-Succinylbenzoyl-CoA <=> 1,4-Dihydroxy-2-naphthoyl-CoA + H2O (R07263, EC 4.1.3.36). Catalysed by naphthoate synthase: menB (ACKRAT_08530).
* Glycine <=> L-Serine. 5,10-Methylenetetrahydrofolate + Glycine + H2O <=> Tetrahydrofolate + L-Serine (R00945, EC 2.1.2.1). Catalysed by glycine hydroxymethyltransferase: glyA (ACKRAT_12140).
* Glycine <=> Ammonia. Glycine + Tetrahydrofolate + NAD+ <=> 5,10-Methylenetetrahydrofolate + Ammonia + CO2 + NADH + H+ (R01221, EC 1.4.1.27). Catalysed by dihydrolipoyl dehydrogenase: lpdA (ACKRAT_04740), lpdA (ACKRAT_06880); glycine cleavage system T protein (aminomethyltransferase): gcvT (ACKRAT_06755); glycine cleavage system H protein: gcvH (ACKRAT_02495).
* GTP <=> 2,5-Diamino-6-(5-phospho-D-ribosylamino)pyrimidin-4(3H)-one. GTP + 4 H2O <=> Formate + 2,5-Diamino-6-(5-phospho-D-ribosylamino)pyrimidin-4(3H)-one + 2 Orthophosphate (R00425, EC 3.5.4.25). Catalysed by 3,4-dihydroxy 2-butanone 4-phosphate synthase / GTP cyclohydrolase II: ribB (ACKRAT_02195).
* 2,5-Diamino-6-(5-phospho-D-ribosylamino)pyrimidin-4(3H)-one <=> 5-Amino-6-(5'-phosphoribosylamino)uracil. 2,5-Diamino-6-(5-phospho-D-ribosylamino)pyrimidin-4(3H)-one + H2O <=> 5-Amino-6-(5'-phosphoribosylamino)uracil + Ammonia (R03459, EC 3.5.4.26). Catalysed by diaminohydroxyphosphoribosylaminopyrimidine deaminase / 5-amino-6-(5-phosphoribosylamino)uracil reductase: ribD (ACKRAT_02185).
* 5-Amino-6-(5'-phosphoribosylamino)uracil <=> 5-Amino-6-(5'-phospho-D-ribitylamino)uracil. 5-Amino-6-(5'-phospho-D-ribitylamino)uracil + NADP+ <=> 5-Amino-6-(5'-phosphoribosylamino)uracil + NADPH + H+ (R03458, EC 1.1.1.193). Catalysed by diaminohydroxyphosphoribosylaminopyrimidine deaminase / 5-amino-6-(5-phosphoribosylamino)uracil reductase: ribD.
* D-Ribulose 5-phosphate <=> L-3,4-Dihydroxybutan-2-one 4-phosphate. D-Ribulose 5-phosphate <=> L-3,4-Dihydroxybutan-2-one 4-phosphate + Formate (R07281, EC 4.1.99.12). Catalysed by 3,4-dihydroxy 2-butanone 4-phosphate synthase / GTP cyclohydrolase II: ribB.
* 5-Amino-6-(1-D-ribitylamino)uracil + L-3,4-Dihydroxybutan-2-one 4-phosphate <=> 6,7-Dimethyl-8-(D-ribityl)lumazine. 5-Amino-6-(1-D-ribitylamino)uracil + L-3,4-Dihydroxybutan-2-one 4-phosphate <=> 6,7-Dimethyl-8-(D-ribityl)lumazine + 2 H2O + Orthophosphate (R04457, EC 2.5.1.78). Catalysed by 6,7-dimethyl-8-ribityllumazine synthase: ribE (ACKRAT_02200).
* Uroporphyrinogen III <=> Precorrin 2. 2 S-Adenosyl-L-methionine + Uroporphyrinogen III <=> 2 S-Adenosyl-L-homocysteine + Precorrin 2 (R03194, EC 2.1.1.107). Catalysed by uroporphyrin-III C-methyltransferase: cobA (ACKRAT_00110).
* Indoleglycerol phosphate <=> Indole. Indoleglycerol phosphate <=> Indole + D-Glyceraldehyde 3-phosphate (R02340, EC 4.2.1.20). Catalysed by tryptophan synthase alpha chain: trpA (ACKRAT_02895); tryptophan synthase beta chain: trpB (ACKRAT_02890).
* L-Methionine <=> S-Adenosyl-L-methionine. Orthophosphate + Diphosphate + S-Adenosyl-L-methionine <=> ATP + L-Methionine + H2O (R00177, EC 2.5.1.6). Catalysed by S-adenosylmethionine synthetase: metK (ACKRAT_08505).
